Glycolysis/gluconeogenesis in Salmonella enterica subsp enterica serovar Enteritidis str 607308 19
Subsystem of AGORA2 Salmonella enterica subsp enterica serovar Enteritidis str 607308 19, a genome-scale metabolic model of Salmonella enterica subsp enterica serovar Enteritidis str 607308 19, version 2.01. It holds 35 reactions and 36 genes.

1. 6-phospho-beta-glucosidase (6PHBG), EC 3.2.1.86
   H2O + Salicin 6-phosphate → 2-(Hydroxymethyl)phenol + D-Glucose 6-phosphate  (cytosol)
   Genes: SEEE0819_RS31210
   MetaNetX MNXR68225

2. alpha-D-Glucose 6-phosphate ketol-isomerase (G6PI), EC 5.3.1.9
   D-Glucose 6-phosphate ⇌ beta-D-glucose 6-phosphate  (cytosol)
   Genes: SEEE0819_RS29910
   MetaNetX MNXR69084

3. beta-D-Glucose 6-phosphate ketol-isomerase (G6PI3), EC 5.3.1.9
   beta-D-glucose 6-phosphate ⇌ D-Fructose 6-phosphate  (cytosol)
   Genes: SEEE0819_RS29910
   MetaNetX MNXR82946

4. Phosphofructokinase (PFK), EC 2.7.1.11
   ATP + D-Fructose 6-phosphate → ADP + D-Fructose 1,6-bisphosphate + H+  (cytosol)
   Genes: 887069.3.2691_23.peg or 887069.3.544_22.peg
   MetaNetX MNXR102507

5. Fructose-Bisphosphate Aldolase (FBA), EC 4.1.2.13
   D-Fructose 1,6-bisphosphate ⇌ Dihydroxyacetone phosphate + Glyceraldehyde 3-phosphate  (cytosol)
   Genes: 887069.3.1533_5.peg or 887069.3.826_4.peg
   Rhea 14732; KEGG R01068; MetaNetX MNXR99459

6. Triose-Phosphate Isomerase (TPI), EC 5.3.1.1
   Dihydroxyacetone phosphate ⇌ Glyceraldehyde 3-phosphate  (cytosol)
   Genes: 887069.3.565_45.peg
   KEGG R01015; MetaNetX MNXR104918

7. Glyceraldehyde-3-Phosphate Dehydrogenase (GAPD), EC 1.2.1.12, 1.2.1.59
   Glyceraldehyde 3-phosphate + NAD+ + phosphate ⇌ 3-Phospho-D-glyceroyl phosphate + H+ + NADH  (cytosol)
   Rhea 10303; KEGG R01061; MetaNetX MNXR100040

8. Acylphosphatase (ACYP), EC 3.6.1.7
   3-Phospho-D-glyceroyl phosphate + H2O → 3-Phospho-D-glycerate + H+ + phosphate  (cytosol)
   Genes: SEEE0819_RS44780
   KEGG R01515; MetaNetX MNXR95410

9. Phosphoglycerate Kinase (PGK), EC 2.7.2.3
   3-Phospho-D-glycerate + ATP ⇌ 3-Phospho-D-glyceroyl phosphate + ADP  (cytosol)
   Genes: 887069.3.1534_30.peg
   Rhea 14804; KEGG R01512; MetaNetX MNXR102538

10. D-Glyceraldehyde-3-phosphate:NADP+ oxidoreductase(phosphorylating) (GAPD_NADP), EC 1.2.1.13, 1.2.1.59
   Glyceraldehyde 3-phosphate + NADP+ + phosphate ⇌ 3-Phospho-D-glyceroyl phosphate + H+ + NADPH  (cytosol)
   Genes: 887069.3.2490_12.peg or 887069.3.35_12.peg
   MetaNetX MNXR50925

11. Phosphoglycerate Mutase (PGM), EC 5.4.2.1, 5.4.2.11, 5.4.2.12
   D-Glycerate 2-phosphate ⇌ 3-Phospho-D-glycerate  (cytosol)
   Genes: 887069.3.1839_34.peg or 887069.3.3946_33.peg or 887069.3.4163_33.peg
   Rhea 15904; KEGG R01518; MetaNetX MNXR102547

12. Fructose-Bisphosphatase (FBP), EC 3.1.3.11
   D-Fructose 1,6-bisphosphate + H2O → D-Fructose 6-phosphate + phosphate  (cytosol)
   Genes: 887069.3.1034_8.peg or 887069.3.569_10.peg
   MetaNetX MNXR99465

13. Glucose-6-Phosphate Isomerase (PGI), EC 5.3.1.9
   D-Glucose 6-phosphate ⇌ D-Fructose 6-phosphate  (cytosol)
   Genes: 887069.3.1234_27.peg
   MetaNetX MNXR102535

14. Phosphoglucomutase (PGMT), EC 5.4.2.2, 5.4.2.5, 5.4.2.8
   D-Glucose 1-phosphate ⇌ D-Glucose 6-phosphate  (cytosol)
   Genes: SEEE0819_RS37825
   KEGG R08639; MetaNetX MNXR102548

15. Salicin 6 phosphate glucohydrolase (6PHBG2), EC 3.2.1.86
   H2O + Salicin 6-phosphate → 2-(Hydroxymethyl)phenol + beta-D-glucose 6-phosphate  (cytosol)
   Genes: SEEE0819_RS31210
   MetaNetX MNXR54928

16. Arbutin 6-phosphate glucohydrolase (AB6PGH), EC 3.2.1.86
   Arbutin 6-phosphate + H2O → D-Glucose 6-phosphate + Hydroquinone  (cytosol)
   Genes: SEEE0819_RS31210
   MetaNetX MNXR80352

17. Arbutin 6-phosphate glucohydrolase (AB6PGH2), EC 3.2.1.86
   Arbutin 6-phosphate + H2O → beta-D-glucose 6-phosphate + Hydroquinone  (cytosol)
   Genes: SEEE0819_RS31210
   MetaNetX MNXR79708

18. alcohol dehydrogenase (ethanol) (ALCD2x), EC 1.1.1.1, 1.1.1.71
   Ethanol + NAD+ ⇌ Acetaldehyde + H+ + NADH  (cytosol)
   Genes: SEEE0819_RS35575 or SEEE0819_RS34580 or SEEE0819_RS28745
   Rhea 25293; KEGG R00754; MetaNetX MNXR95725

19. Aldehyde Dehydrogenase (Acetaldehyde, NAD) (ALDD2x), EC 1.2.1.3, 1.2.1.5
   Acetaldehyde + H2O + NAD+ → Acetate + 2 H+ + NADH  (cytosol)
   Genes: SEEE0819_RS31595
   Rhea 25297; KEGG R00710; MetaNetX MNXR95749

20. Acetyl Coenzyme A Synthetase (ACS), EC 6.2.1.1
   Acetate + ATP + CoA → Acetyl-CoA + AMP + Diphosphate  (cytosol)
   Genes: SEEE0819_RS29660
   Rhea 23179; KEGG R00235; MetaNetX MNXR95413

21. pyruvate dehydrogenase (dihydrolipoamide) reversible (PDHbr), EC 2.3.1.12
   S-Acetyldihydrolipoamide + CoA ⇌ Acetyl-CoA + dihydrolipoamide  (cytosol)
   Genes: SEEE0819_RS34050
   MetaNetX MNXR55828

22. pyruvate dehydrogenase (dihydrolipoamide dehydrogenase) (PDHc), EC 1.8.1.4
   dihydrolipoamide + NAD+ → H+ + lipoamide + NADH  (cytosol)
   Genes: SEEE0819_RS40860
   MetaNetX MNXR55548

23. Thiamin diphosphate carboxylase (THMPPC)
   Acetaldehyde + Thiamine diphosphate ⇌ Hydroxy ethyl Thiamin diphosphate  (cytosol)
   Genes: SEEE0819_RS25430
   MetaNetX MNXR73687

24. aldehyde dehydrogenase D glyceraldehyde NAD (ALDD8x)
   D-Glyceraldehyde + H2O + NAD+ → D-glycerate + 2 H+ + NADH  (cytosol)
   Genes: SEEE0819_RS31595

25. 6-phospho-beta-glucosidase (BGLA1), EC 3.2.1.86
   6-Phospho-beta-D-glucosyl-(1,4)-D-glucose + H2O → D-Glucose 6-phosphate + D-glucose  (cytosol)
   Genes: SEEE0819_RS31210
   MetaNetX MNXR93692

26. aldose 1-epimerase (glucose), reversible (GALM1r), EC 5.1.3.3
   beta D-glucose ⇌ D-glucose  (cytosol)
   Genes: SEEE0819_RS43675
   MetaNetX MNXR93728

27. Hexokinase (D-Glucose:ATP) (HEX1), EC 2.7.1.1, 2.7.1.2
   ATP + D-glucose → ADP + D-Glucose 6-phosphate + H+  (cytosol)
   Genes: SEEE0819_RS25440
   Rhea 17828; KEGG R00299; MetaNetX MNXR100612

28. Enolase (ENO), EC 4.2.1.11
   D-Glycerate 2-phosphate ⇌ H2O + Phosphoenolpyruvate  (cytosol)
   Genes: 887069.3.1403_3.peg
   Rhea 10167; KEGG R00658; MetaNetX MNXR97932

29. Pyruvate Kinase (PYK), EC 2.7.1.40
   ADP + H+ + Phosphoenolpyruvate → ATP + Pyruvate  (cytosol)
   Genes: 887069.3.2637_36.peg or 887069.3.4593_36.peg
   Rhea 18160; KEGG R00200; MetaNetX MNXR103371

30. L-Lactate Dehydrogenase (LDH_L), EC 1.1.1.27
   L-lactate + NAD+ ⇌ H+ + NADH + Pyruvate  (cytosol)
   Genes: SEEE0819_RS32705
   Rhea 23447; KEGG R00703; MetaNetX MNXR101040

31. phosphoenolpyruvate synthase (PPS), EC 2.7.9.2
   ATP + H2O + Pyruvate → AMP + 2 H+ + Phosphoenolpyruvate + phosphate  (cytosol)
   Genes: SEEE0819_RS36625
   MetaNetX MNXR4414

32. fructose-1-phosphate kinase (FRUK), EC 2.7.1.56
   ATP + D-Fructose 1-phosphate → ADP + D-Fructose 1,6-bisphosphate + H+  (cytosol)
   Genes: SEEE0819_RS27725 and unknown gene
   MetaNetX MNXR2301

33. glucose-1-phosphate adenylyltransferase (GLGC), EC 2.7.7.27
   ATP + D-Glucose 1-phosphate + H+ → ADP alpha-D-glucoside(2-) + Diphosphate  (cytosol)
   Genes: SEEE0819_RS38650 and unknown gene
   MetaNetX MNXR33815

34. ATPD-glucose 6-phosphotransferase (HEXb), EC 2.7.1.1
   ATP + beta D-glucose → ADP + beta-D-glucose 6-phosphate + H+  (cytosol)
   Genes: SEEE0819_RS25440
   MetaNetX MNXR5673

35. Phosphofructokinase (PFK_2), EC 2.7.1.11
   ATP + D-Tagatose 6-phosphate → ADP + H+ + D-Tagatose 1,6-biphosphate  (cytosol)
   Genes: (SEEE0819_RS27725 and unknown gene) or SEEE0819_RS26740
   MetaNetX MNXR4173

Genes: SEEE0819_RS31210, SEEE0819_RS29660, SEEE0819_RS44780, SEEE0819_RS35575, SEEE0819_RS34580, SEEE0819_RS28745, SEEE0819_RS31595, 887069.3.1403_3.peg, 887069.3.1533_5.peg, 887069.3.826_4.peg, 887069.3.1034_8.peg, 887069.3.569_10.peg, SEEE0819_RS27725, SEEE0819_RS29910, SEEE0819_RS43675, 887069.3.2490_12.peg, 887069.3.35_12.peg, SEEE0819_RS38650, SEEE0819_RS25440, SEEE0819_RS32705, SEEE0819_RS34050, SEEE0819_RS40860, 887069.3.2691_23.peg, 887069.3.544_22.peg, SEEE0819_RS26740, 887069.3.1234_27.peg, 887069.3.1534_30.peg, 887069.3.1839_34.peg, 887069.3.3946_33.peg, 887069.3.4163_33.peg, SEEE0819_RS37825, SEEE0819_RS36625, 887069.3.2637_36.peg, 887069.3.4593_36.peg, SEEE0819_RS25430, 887069.3.565_45.peg